Cysteine and methionine metabolism in Rhodospirillum rubrum (strain ATCC 11170 / NCIB 8255)
Subsystem of Path2Models BMID000000141321, a genome-scale metabolic model of Rhodospirillum rubrum (strain ATCC 11170 / NCIB 8255). It holds 38 reactions and 56 genes.
The model assigns no subsystems; reactions are grouped by the KEGG pathway of their KEGG reaction, so a group may be only a fragment of its pathway. Arrows are two-way because the pipeline did not curate directions.

1. L-serine hydro-lyase (adding homocysteine; L-cystathionine-forming) (MNXR1363_i), EC 4.2.1.22
   H2O + L-cystathionine dizwitterion ⇌ homocysteine zwitterion + L-serine  (intracellular)
   Genes: Rru_A0787 or MetaCyc_GCN1_808_MONOMER

2. O4-succinyl-L-homoserine:hydrogen sulfide S-(3-amino-3-carboxypropyl)transferase (MNXR32404_i), EC 2.5.1.-, 2.5.1.48, 4.2.99.9
   O-succinyl-L-homoserinate(1-) + hydrogen sulfide ⇌ homocysteine zwitterion + succinate(2-)  (intracellular)
   Genes: Rru_A3214 or Rru_A0098

3. 5-Methyltetrahydrofolate:L-homocysteine S-methyltransferase (MNXR3495_i), EC 2.1.1.13, 2.1.1.14
   L-methionine zwitterion + (6S)-5,6,7,8-tetrahydrofolate ⇌ homocysteine zwitterion + 5-methyltetrahydrofolate(2-)  (intracellular)
   Genes: Rru_A1531 or Rru_A1718 or MetaCyc_GCN1_1554_MONOMER

4. L-cystathionine L-homocysteine-lyase (deaminating; pyruvate-forming) (MNXR1361_i), EC 4.4.1.8
   H2O + L-cystathionine dizwitterion ⇌ homocysteine zwitterion + NH4(+) + pyruvate  (intracellular)
   Genes: Rru_A1613 or MetaCyc_GCN1_1638_MONOMER

5. 5-Methyltetrahydropteroyltri-L-glutamate:L-homocysteine S-methyltransferase (MNXR7613_i), EC 2.1.1.14
   homocysteine zwitterion + 5-methyltetrahydropteroyltri-L-glutamate(4-) ⇌ tetrahydropteroyltri-L-glutamate(4-) + L-methionine zwitterion  (intracellular)
   Genes: Rru_A1718 or Rru_A1531 or MetaCyc_GCN1_1747_MONOMER

6. ATP:L-methionine S-adenosyltransferase (MNXR3487_i), EC 2.5.1.6
   H2O + ATP + L-methionine zwitterion ⇌ diphosphate(3-) + S-adenosyl-L-methionine + phosphate  (intracellular)
   Genes: Rru_A0917 or Rru_A3776 or MetaCyc_GCN1_938_MONOMER or MetaCyc_GCN1_3841_MONOMER

7. S-adenosyl-L-methionine carboxy-lyase [(5-deoxy-5-adenosyl)(3-aminopropyl)methylsulfonium-forming] (MNXR484_i), EC 4.1.1.50
   H(+) + S-adenosyl-L-methionine ⇌ CO(2) + S-adenosylmethioninaminium  (intracellular)
   Genes: Rru_A1692 or MetaCyc_GCN1_1720_MONOMER

8. S-adenosylmethioninamine:putrescine 3-aminopropyltransferase (MNXR4892_i), EC 2.5.1.16
   H(+) + spermidine(3+) + 5'-S-methyl-5'-thioadenosine ⇌ putrescine + S-adenosylmethioninaminium  (intracellular)
   Genes: Rru_A1691 or MetaCyc_GCN1_1719_MONOMER

9. S-adenosylmethioninamine:spermidine 3-aminopropyltransferase (MNXR4895_i), EC 2.5.1.16, 2.5.1.22
   H(+) + 5'-S-methyl-5'-thioadenosine + spermine(4+) ⇌ spermidine(3+) + S-adenosylmethioninaminium  (intracellular)
   Genes: Rru_A1691 or MetaCyc_GCN1_1719_MONOMER

10. S-Adenosyl-L-methionine:L-homocysteine S-methyltransferase (MNXR2929_i), EC 2.1.1.-, 2.1.1.10
   H(+) + S-adenosyl-L-homocysteine + L-methionine zwitterion ⇌ homocysteine zwitterion + S-adenosyl-L-methionine  (intracellular)
   Genes: Rru_A1531 or Rru_A1718

11. S-Adenosyl-L-homocysteine hydrolase (MNXR578_i), EC 3.3.1.1
   S-adenosyl-L-homocysteine + H2O ⇌ homocysteine zwitterion + adenosine  (intracellular)
   Genes: Rru_A3444 or MetaCyc_GCN1_3504_MONOMER

12. O-acetyl-L-homoserine acetate-lyase (L-homocysteine forming) (MNXR14935_i), EC 2.5.1.49
   H(+) + thioredoxin + trioxidosulfanidosulfate(1-) + O-acetyl-L-homoserine zwitterion ⇌ homocysteine zwitterion + thioredoxin disulfide + acetate + HSO(3)(-)  (intracellular)
   Genes: Rru_A0098 or Rru_A0774 or Rru_A0784 or Rru_A1836 or Rru_A2075

13. O3-acetyl-L-serine:hydrogen-sulfide 2-amino-2-carboxyethyltransferase (MNXR30965_i), EC 2.5.1.47, 2.5.1.49, 2.5.1.65, 4.2.99.8
   acetate + L-cysteine zwitterion ⇌ O-acetyl-L-serine zwitterion + hydrogen sulfide  (intracellular)
   Genes: Rru_A1616 or Rru_A3794 or MetaCyc_GCN1_1641_MONOMER or MetaCyc_GCN1_3859_MONOMER

14. acetyl-CoA:L-serine O-acetyltransferase (MNXR4808_i), EC 2.3.1.30
   CoA + O-acetyl-L-serine zwitterion ⇌ acetyl-CoA(4-) + L-serine  (intracellular)
   Genes: Rru_A0792 or Rru_A2029 or MetaCyc_GCN1_813_MONOMER or MetaCyc_GCN1_2063_MONOMER

15. Acetyl-CoA:L-homoserine O-acetyltransferase (MNXR3046_i), EC 2.3.1.31
   CoA + O-acetyl-L-homoserine zwitterion ⇌ acetyl-CoA(4-) + L-homoserine zwitterion  (intracellular)
   Genes: Rru_A3266 or MetaCyc_GCN1_3321_MONOMER

16. L-Homoserine:NAD+ oxidoreductase (MNXR3044_i), EC 1.1.1.3
   H(+) + NADH(2-) + L-aspartate 4-semialdehyde ⇌ L-homoserine zwitterion + NAD(+)  (intracellular)
   Genes: Rru_A2410

17. L-homoserine:NADP+ oxidoreductase (MNXR3045_i), EC 1.1.1.3
   H(+) + L-aspartate 4-semialdehyde + NADPH ⇌ L-homoserine zwitterion + NADP(+)  (intracellular)
   Genes: Rru_A2410 or MetaCyc_GCN1_2452_MONOMER

18. L-Aspartate-4-semialdehyde:NADP+ oxidoreductase (phosphorylating) (MNXR832_i), EC 1.2.1.11
   H(+) + 4-phosphonato-L-aspartic acid(2-) + NADPH ⇌ L-aspartate 4-semialdehyde + NADP(+) + phosphate  (intracellular)
   Genes: Rru_A1196 or MetaCyc_GCN1_1219_MONOMER

19. O3-Acetyl-L-serine acetate-lyase (adding hydrogen sulfide) (MNXR1354_i), EC 2.5.1.47, 2.5.1.48
   H(+) + S-sulfo-L-cysteine + acetate ⇌ trioxidosulfanidosulfate(1-) + O-acetyl-L-serine zwitterion  (intracellular)
   Genes: MetaCyc_GCN1_1641_MONOMER or MetaCyc_GCN1_3859_MONOMER

20. 3-Mercaptopyruvate:cyanide sulfurtransferase (MNXR5885_i), EC 2.8.1.2
   pyruvate + trioxidosulfanidosulfate(1-) ⇌ 3-mercaptopyruvate + HSO(3)(-)  (intracellular)
   Genes: Rru_A1615

21. L-cysteine:2-oxoglutarate aminotransferase (MNXR1357_i), EC 2.6.1.1
   2-oxoglutarate + L-cysteine zwitterion ⇌ 3-mercaptopyruvate + glutamate(1-)  (intracellular)
   Genes: Rru_A1135

22. L-Cysteine:2-oxoglutarate aminotransferase (MNXR30967_i), EC 2.6.1.1, 2.6.1.3
   2-oxoglutarate + L-cysteine zwitterion ⇌ 3-mercaptopyruvate + L-glutamate  (intracellular)
   Genes: Rru_A1135

23. L-cysteate:2-oxoglutarate aminotransferase (MNXR31786_i), EC 2.6.1.1
   2-oxoglutarate + L-cysteate(1-) ⇌ 3-sulfonatopyruvate(2-) + L-glutamate  (intracellular)
   Genes: Rru_A1135

24. 3-sulfino-L-alanine:2-oxoglutarate aminotransferase (MNXR54915_i), EC 2.6.1.-, 2.6.1.1
   2-oxoglutarate + 3-sulfino-L-alanine ⇌ 3-sulfinyl-pyruvate + L-glutamate  (intracellular)
   Genes: Rru_A1135

25. L-Cysteine hydrogen-sulfide-lyase (deaminating; pyruvate-forming) (MNXR32753_i), EC 4.1.99.1, 4.4.1.1, 4.4.1.8
   H2O + L-cysteine zwitterion ⇌ H(+) + NH4(+) + pyruvate + hydrogen sulfide  (intracellular)
   Genes: Rru_A1613 or Rru_A0786 or MetaCyc_GCN1_807_MONOMER

26. O-acetyl-L-homoserine:hydrogen sulfide S-(3-amino-3-carboxypropyl)transferase (MNXR30666_i), EC 2.5.1.49, 4.2.99.10, 4.2.99.8
   O-acetyl-L-homoserine zwitterion + hydrogen sulfide ⇌ homocysteine zwitterion + acetate  (intracellular)
   Genes: Rru_A0774 or Rru_A0784 or Rru_A1836 or Rru_A2075 or Rru_A0098 or MetaCyc_GCN1_795_MONOMER or MetaCyc_GCN1_805_MONOMER or MetaCyc_GCN1_1868_MONOMER or MetaCyc_GCN1_2109_MONOMER

27. O-Acetyl-L-homoserine succinate-lyase (adding cysteine) (MNXR3488_i), EC 2.5.1.48, 2.5.1.49, 4.2.99.9
   H(+) + acetate + L-cystathionine dizwitterion ⇌ L-cysteine zwitterion + O-acetyl-L-homoserine zwitterion  (intracellular)
   Genes: Rru_A0098

28. L-cystathionine cysteine-lyase (deaminating; 2-oxobutanoate-forming) (MNXR1358_i), EC 4.4.1.1
   H2O + L-cystathionine dizwitterion ⇌ NH4(+) + 2-oxobutanoate + L-cysteine zwitterion  (intracellular)
   Genes: Rru_A0786 or MetaCyc_GCN1_807_MONOMER

29. O-Succinyl-L-homoserine succinate-lyase (deaminating; 2-oxobutanoate-forming) (MNXR4845_i), EC 2.5.1.48, 4.2.99.9
   H(+) + H2O + O-succinyl-L-homoserinate(1-) ⇌ 2 H(+) + NH4(+) + 2-oxobutanoate + succinate(2-)  (intracellular)
   Genes: Rru_A0098 or MetaCyc_GCN1_99_MONOMER or MetaCyc_GCN1_3268_MONOMER

30. L-Cystine L-Cysteine-lyase (deaminating) (MNXR1351_i), EC 4.4.1.1, 4.4.1.8
   H2O + L-cystine zwitterion ⇌ NH4(+) + pyruvate + 3-disulfanyl-L-alanine zwitterion  (intracellular)
   Genes: Rru_A1613 or Rru_A0786

31. O-Succinyl-L-homoserine succinate-lyase (adding cysteine) (MNXR4843_i), EC 2.5.1.48, 4.2.99.9
   H(+) + succinate(2-) + L-cystathionine dizwitterion ⇌ L-cysteine zwitterion + O-succinyl-L-homoserinate(1-)  (intracellular)
   Genes: Rru_A0098 or MetaCyc_GCN1_99_MONOMER or MetaCyc_GCN1_3268_MONOMER

32. Trimethylaminoacetate:L-homosysteine S-methyltransferase (MNXR949_i), EC 2.1.1.5
   homocysteine zwitterion + betaine ⇌ N,N-dimethylglycine zwitterion + L-methionine zwitterion  (intracellular)
   Genes: Rru_A1531 or Rru_A1718

33. S-(5-deoxy-D-ribos-5-yl)-L-homocysteine homocysteine-lyase [(4S)-4,5-dihydroxypentan-2,3-dione-forming] (MNXR4623_i), EC 4.4.1.21
   homocysteine zwitterion + (S)-4,5-dihydroxypentane-2,3-dione ⇌ S-(5-deoxy-D-ribos-5-yl)-L-homocysteine zwitterion  (intracellular)

34. S-Adenosyl-L-homocysteine homocysteinylribohydrolase (MNXR579_i), EC 3.2.2.9
   adenine + S-(5-deoxy-D-ribos-5-yl)-L-homocysteine zwitterion ⇌ S-adenosyl-L-homocysteine + H2O  (intracellular)
   Genes: Rru_A0061 or MetaCyc_GCN1_62_MONOMER

35. ATP:L-aspartate 4-phosphotransferase (MNXR861_i), EC 2.7.2.4
   ATP + L-aspartate(1-) ⇌ 4-phosphonato-L-aspartic acid(2-) + ADP  (intracellular)
   Genes: Rru_A0743 or MetaCyc_GCN1_758_MONOMER

36. 5-Methylthio-5-deoxy-D-ribose-1-phosphate ketol-isomerase (MNXR3650_i), EC 5.3.1.23
   S-methyl-5-thio-alpha-D-ribose 1-phosphate(2-) ⇌ S-methyl-5-thio-D-ribulose 1-phosphate(2-)  (intracellular)
   Genes: Rru_A0360 or MetaCyc_GCN1_372_MONOMER

37. S-methyl-5'-thioadenosine:phosphate S-methyl-5-thio-alpha-D-ribosyl-transferase (MNXR3639_i), EC 2.4.2.28
   adenine + S-methyl-5-thio-alpha-D-ribose 1-phosphate(2-) ⇌ 5'-S-methyl-5'-thioadenosine + phosphate  (intracellular)
   Genes: Rru_A0361 or MetaCyc_GCN1_373_MONOMER

38. Methylthioadenosine methylthioribohydrolase (MNXR55735_i), EC 3.2.2.16, 3.2.2.9
   adenine + 5-S-methyl-5-thio-alpha-D-ribofuranose ⇌ 5'-S-methyl-5'-thioadenosine + H2O  (intracellular)
   Genes: Rru_A0061